Bacteroides_carvme_arul (Aruldoss-Immanuel/Community_model): Energy Production and Conversion
Organism: an organism or community that the file does not name
5 reactions and 4 genes.
The model file names no subsystems; reactions are grouped by the subsystem or pathway that their identifiers have in BiGG, VMH, KEGG or MetaCyc, so a group may be only a fragment of its pathway.

1. Acetolactate synthase, EC 2.2.1.6
   H+ + Pyruvate + Thiamine diphosphate => CO2 + Hydroxy ethyl Thiamin diphosphate  (cytosol)
   Genes: QMW87369_1

2. FADH2 dehydrogenase (menaquinone 7 as acceptor)
   FADH2 + Menaquinone 7 => FAD + Menaquinol 7  (cytosol)
   Genes: QMW88241_1

3. Isocitrate:NADP+ oxidoreductase (decarboxylating)
   Isocitrate + NADP+ <=> H+ + NADPH + Oxalosuccinate  (cytosol)
   Genes: QMW89010_1

4. Oxalosuccinate carboxy-lyase (2-oxoglutarate-forming)
   H+ + Oxalosuccinate => 2-Oxoglutarate + CO2  (cytosol)
   Genes: QMW89010_1

5. Phosphofructokinase (s7p)
   ATP + Sedoheptulose 7-phosphate => ADP + Sedoheptulose 1,7-bisphosphate + H+  (cytosol)
   Genes: QMW89001_1

Genes: QMW87369_1, QMW88241_1, QMW89010_1, QMW89001_1